Lipids in Bradyrhizobium elkanii WSM2783
Subsystem of EMBL GEMs Bradyrhizobium elkanii WSM2783, a genome-scale metabolic model of Bradyrhizobium elkanii WSM2783. It holds 5 reactions and 4 genes.
The model file names no subsystems; reactions are grouped by the subsystem or pathway that their identifiers have in BiGG, VMH, KEGG or MetaCyc, so a group may be only a fragment of its pathway.

reaction | equation | compartment | EC | gene rule | PMID
Acetyl CoA C acyltransferase  decanoyl CoA | Acetyl-CoA + Decanoyl CoA <=> 3-Oxododecanoyl-CoA + Coenzyme A | cytosol | 2.3.1.16 | WP_028166791.1 | -
Acetyl CoA C acyltransferase  dodecanoyl CoA | Acetyl-CoA + Dodecanoyl CoA n C120CoA <=> 3-Oxotetradecanoyl-CoA + Coenzyme A | cytosol | - | WP_028166791.1 | -
Acyl CoA dehydrogenase  2 methylbutnoyl CoA | O2 + 2 2-Methylbutanoyl-CoA => 2 H2O + 2 Trans-2-Methylbut-2-enoyl-CoA | cytosol | 1.3.99.2 | WP_028164353.1 or WP_028164630.1 | -
Acyl CoA dehydrogenase  decanoyl CoA | Nicotinamide adenine dinucleotide + Decanoyl CoA <=> Trans-Dec-2-enoyl-CoA + H+ + Nicotinamide adenine dinucleotide - reduced | cytosol | 1.1.1, 1.3.99.3 | WP_028163118.1 | -
Acyl CoA dehydrogenase  dodecanoyl CoA | Nicotinamide adenine dinucleotide + Dodecanoyl CoA n C120CoA <=> H+ + Nicotinamide adenine dinucleotide - reduced + Trans Dodec 2 enoyl CoA | cytosol | - | WP_028163118.1 | -

Genes: WP_028166791.1, WP_028164353.1, WP_028164630.1, WP_028163118.1